# Cardiolipin Biosynthesis CL(22:5(7Z,10Z,13Z,16Z,19Z)/22:6(4Z,7Z,10Z,13Z,16Z,19Z)/16:0/16:1(9Z)) (SMP0344612)

Organism: Mus musculus
Category: Metabolite Pathway / Metabolic

## Description
Cardiolipin (CL) is an important component of the inner mitochondrial membrane where it constitutes about 20% of the total lipid composition. It is essential for the optimal function of numerous enzymes that are involved in mitochondrial energy metabolism (Wikipedia). Cardiolipin biosynthesis occurs mainly in the mitochondria, but there also exists an alternative synthesis route for CDP-diacylglycerol that takes place in the endoplasmic reticulum. This second route may supplement this pathway. All membrane-localized enzymes are coloured dark green in the image. First, dihydroxyacetone phosphate (or glycerone phosphate) from glycolysis is used by the cytosolic enzyme glycerol-3-phosphate dehydrogenase [NAD(+)] to synthesize sn-glycerol 3-phosphate. Second, the mitochondrial outer membrane enzyme glycerol-3-phosphate acyltransferase esterifies an acyl-group to the sn-1 position of sn-glycerol 3-phosphate to form 1-acyl-sn-glycerol 3-phosphate (lysophosphatidic acid or LPA). Third, the enzyme 1-acyl-sn-glycerol-3-phosphate acyltransferase converts LPA into phosphatidic acid (PA or 1,2-diacyl-sn-glycerol 3-phosphate) by esterifying an acyl-group to the sn-2 position of the glycerol backbone. PA is then transferred to the inner mitochondrial membrane to continue cardiolipin synthesis. Fourth, magnesium-dependent phosphatidate cytidylyltransferase catalyzes the conversion of PA into CDP-diacylglycerol. Fifth, CDP-diacylglycerol--glycerol-3-phosphate 3-phosphatidyltransferase synthesizes phosphatidylglycerophosphate (PGP). Sixth, phosphatidylglycerophosphatase and protein-tyrosine phosphatase dephosphorylates PGP to form phosphatidylglycerol (PG). Last, cardiolipin synthase catalyzes the synthesis of cardiolipin by transferring a phosphatidyl group from a second CDP-diacylglycerol to PG. It requires a divalent metal cation cofactor.

## References
PMID 3027100, PMID 3755721, PMID 3015943, PMID 1721057, PMID 16682971, PMID 16141072